A KEGG organism pathway
Organism: Moraxella sp. K02 (Prokaryotes > Bacteria > other Gammaproteobacteria > Moraxella)
Derived from the reference map by orthology, which does not show that the pathway is active here.
Only part of this genome's gene assignments is listed here.

Reaction sequence 1 (genes listed for only part of it):
Step 1: Pyruvate => (S)-2-Acetolactate. (S)-2-Acetolactate + CO2 <=> 2 Pyruvate (R00226, EC 2.2.1.6). Catalysed by acetolactate synthase I/III small subunit: ilvN (MOXK02_09380).
Step 2: (S)-2-Acetolactate <=> 3-Hydroxy-3-methyl-2-oxobutanoic acid (R05071, EC 1.1.1.86). Catalysed by ketol-acid reductoisomerase: ilvC (MOXK02_09390).
Step 3: 3-Hydroxy-3-methyl-2-oxobutanoic acid <=> (R)-2,3-Dihydroxy-3-methylbutanoate. (R)-2,3-Dihydroxy-3-methylbutanoate + NADP+ <=> 3-Hydroxy-3-methyl-2-oxobutanoic acid + NADPH + H+ (R04440, EC 1.1.1.86). Catalysed by ketol-acid reductoisomerase: ilvC.
- Alternative to steps 2-3: (S)-2-Acetolactate => (R)-2,3-Dihydroxy-3-methylbutanoate. (R)-2,3-Dihydroxy-3-methylbutanoate + NADP+ <=> (S)-2-Acetolactate + NADPH + H+ (R04439, EC 1.1.1.86). Catalysed by ketol-acid reductoisomerase: ilvC.
Step 4: (R)-2,3-Dihydroxy-3-methylbutanoate => 3-Methyl-2-oxobutanoic acid. (R)-2,3-Dihydroxy-3-methylbutanoate <=> 3-Methyl-2-oxobutanoic acid + H2O (R04441, EC 4.2.1.9). Catalysed by dihydroxy-acid dehydratase: ilvD (MOXK02_13040).
Step 5: 3-Methyl-2-oxobutanoic acid => L-Valine. Reaction R01214.
Step 6: New starting compound: 2-Oxobutanoate => (S)-2-Aceto-2-hydroxybutanoate. Pyruvate + 2-Oxobutanoate <=> (S)-2-Aceto-2-hydroxybutanoate + CO2 (R08648, EC 2.2.1.6). Catalysed by acetolactate synthase I/III small subunit: ilvN.
Step 7: (S)-2-Aceto-2-hydroxybutanoate <=> (R)-3-Hydroxy-3-methyl-2-oxopentanoate (R05069, EC 1.1.1.86). Catalysed by ketol-acid reductoisomerase: ilvC.
Step 8: (R)-3-Hydroxy-3-methyl-2-oxopentanoate <=> (R)-2,3-Dihydroxy-3-methylpentanoate. (R)-2,3-Dihydroxy-3-methylpentanoate + NADP+ <=> (R)-3-Hydroxy-3-methyl-2-oxopentanoate + NADPH + H+ (R05068, EC 1.1.1.86). Catalysed by ketol-acid reductoisomerase: ilvC.
Step 9: (R)-2,3-Dihydroxy-3-methylpentanoate => (S)-3-Methyl-2-oxopentanoic acid. (R)-2,3-Dihydroxy-3-methylpentanoate <=> (S)-3-Methyl-2-oxopentanoic acid + H2O (R05070, EC 4.2.1.9). Catalysed by dihydroxy-acid dehydratase: ilvD.
Step 10: (S)-3-Methyl-2-oxopentanoic acid => L-Isoleucine. Reaction R02199.

Reaction sequence 2:
Step 1: 3-Methyl-2-oxobutanoic acid + Acetyl-CoA => alpha-Isopropylmalate. alpha-Isopropylmalate + CoA <=> Acetyl-CoA + 3-Methyl-2-oxobutanoic acid + H2O (R01213, EC 2.3.3.13). Catalysed by 2-isopropylmalate synthase: leuA (MOXK02_08160).
Step 2: alpha-Isopropylmalate <=> (2R,3S)-3-Isopropylmalate. alpha-Isopropylmalate <=> 2-Isopropylmaleate + H2O (R03968, EC 4.2.1.33). Catalysed by 3-isopropylmalate/(R)-2-methylmalate dehydratase large subunit: leuC (MOXK02_13820); 3-isopropylmalate/(R)-2-methylmalate dehydratase small subunit: leuD (MOXK02_13830). Then: (2R,3S)-3-Isopropylmalate <=> 2-Isopropylmaleate + H2O (R04001, EC 4.2.1.33). Catalysed by 3-isopropylmalate/(R)-2-methylmalate dehydratase large subunit: leuC; 3-isopropylmalate/(R)-2-methylmalate dehydratase small subunit: leuD.
Step 3: (2R,3S)-3-Isopropylmalate => 4-Methyl-2-oxopentanoate. (2R,3S)-3-Isopropylmalate + NAD+ <=> (2S)-2-Isopropyl-3-oxosuccinate + NADH + H+ (R04426, EC 1.1.1.85). Catalysed by 3-isopropylmalate dehydrogenase: leuB (MOXK02_13850). Then: 4-Methyl-2-oxopentanoate + CO2 <=> (2S)-2-Isopropyl-3-oxosuccinate (R01652). Non-enzymatic.

Reaction sequence 3 (genes listed for only part of it):
Step 1: Pyruvate => (R)-2-Methylmalate. Reaction R07399.
Step 2: (R)-2-Methylmalate => 2-Methylmaleate. (R)-2-Methylmalate <=> 2-Methylmaleate + H2O (R03896, EC 4.2.1.35). Catalysed by 3-isopropylmalate/(R)-2-methylmalate dehydratase large subunit: leuC; 3-isopropylmalate/(R)-2-methylmalate dehydratase small subunit: leuD.
Step 3: 2-Methylmaleate => D-erythro-3-Methylmalate. 2-Methylmaleate + H2O <=> D-erythro-3-Methylmalate (R03898, EC 4.2.1.35). Catalysed by 3-isopropylmalate/(R)-2-methylmalate dehydratase large subunit: leuC; 3-isopropylmalate/(R)-2-methylmalate dehydratase small subunit: leuD.
Step 4: D-erythro-3-Methylmalate => 2-Oxobutanoate. 2-Oxobutanoate + CO2 + NADH + H+ <=> D-erythro-3-Methylmalate + NAD+ (R00994, EC 1.1.1.85). Catalysed by 3-isopropylmalate dehydrogenase: leuB.

Further reactions:
- L-Threonine => 2-Oxobutanoate. L-Threonine <=> 2-Oxobutanoate + Ammonia (R00996, EC 4.3.1.19). Catalysed by threonine dehydratase: ilvA (MOXK02_08540).
- 3-Methyl-2-oxobutanoic acid <=> L-Valine. L-Valine + Pyruvate <=> 3-Methyl-2-oxobutanoic acid + L-Alanine (R01215, EC 2.6.1.66). Catalysed by alanine-synthesizing transaminase: MOXK02_04520.

The pathway described above: Valine, leucine and isoleucine biosynthesis - Moraxella sp. K02
KEGG pathway mork00290
Class: Metabolism > Amino acid metabolism

Modules complete in this genome:
- Valine/isoleucine biosynthesis, pyruvate => valine / 2-oxobutanoate => isoleucine (M00019)
- Isoleucine biosynthesis, threonine => 2-oxobutanoate => isoleucine (M00570)
- Leucine biosynthesis, 2-oxoisovalerate => 2-oxoisocaproate (M00432)
